AGORA2 Moraxella bovoculi 237: Citric acid cycle
Organism: Moraxella bovoculi 237
16 reactions and 13 genes.
Reactions are grouped by the subsystem they have in other AGORA2 strains.

reaction | equation | compartment | EC | gene rule | PMID
aconitase (half-reaction A, Citrate hydro-lyase) | Citrate ⇌ cis-Aconitate + H2O | cytoplasm | 4.2.1.3 | MBO_RS07990 or (unknown gene and MBO_RS07990) | -
aconitase (half-reaction B, Isocitrate hydro-lyase) | cis-Aconitate + H2O ⇌ Isocitrate | cytoplasm | 4.2.1.3 | MBO_RS07990 or (MBO_RS07990 and unknown gene) | -
Isocitrate lyase | Isocitrate → glyoxylate + Succinate | cytoplasm | 4.1.3.1 | MBO_RS02915 | -
succinate dehydrogenase | FAD + Succinate ⇌ FADH2 + Fumarate | cytoplasm | 1.3.5.2 | MBO_RS03250 or MBO_RS03245 or (unknown gene and MBO_RS03235 and MBO_RS03240) | -
fumarate reductase | Fumarate + Menaquinol 8 → Menaquinone 8 + Succinate | cytoplasm | 1.3.99.1 | MBO_RS03240 or unknown genes and MBO_RS03245 and MBO_RS03250 and unknown genes or (MBO_RS03240 and MBO_RS03235) | -
succinate dehydrogenase (irreversible) | Ubiquinone-8 + Succinate → Fumarate + Ubiquinol-8 | cytoplasm | 1.3.5.2 | MBO_RS03240 or unknown genes and MBO_RS03250 and unknown gene and MBO_RS03245) or (MBO_RS03240 and MBO_RS03235) | -
fumarate reductase | 2-Demethylmenaquinol 8 + Fumarate → 2-Demethylmenaquinone 8 + Succinate | cytoplasm | 1.3.99.1 | MBO_RS03240 or unknown genes and MBO_RS03250 and unknown gene and MBO_RS03245) or (MBO_RS03240 and MBO_RS03235) | -
fumarate reductase | Fumarate + Ubiquinol-8 → Ubiquinone-8 + Succinate | cytoplasm | 1.3.99.1 | - | -
Fumarase | Fumarate + H2O ⇌ L-malate | cytoplasm | 4.2.1.2 | MBO_RS08100 or MBO_RS02155 | -
Malate Dehydrogenase | L-malate + NAD+ ⇌ H+ + NADH + Oxaloacetate | cytoplasm | 1.1.1.299, 1.1.1.37 | MBO_RS04895 | -
Oxaloacetate synthase, reversible | Citrate + CoA + H+ ⇌ Acetyl-CoA + H2O + Oxaloacetate | cytoplasm | 2.3.3.1, 2.3.3.3, 4.1.3.7 | MBO_RS03255 | -
Citrate Lyase | Citrate → Acetate + Oxaloacetate | cytoplasm | 4.1.3.6 | MBO_RS04490 | -
succinate dehyrdogenase | FADH2 + Ubiquinone-8 ⇌ FAD + Ubiquinol-8 | cytoplasm | 1.3.99.1 | (MBO_RS03235 and MBO_RS03240) or MBO_RS03250 or MBO_RS03245 | -
succinyl-CoA:enzyme N6-(dihydrolipoyl)lysine S-succinyltransferase, irreversible | dihydrolipoamide + Succinyl-CoA → S-Succinyldihydrolipoamide + CoA | cytoplasm | - | MBO_RS03175 | -
3-Carboxy-1-hydroxypropyl-ThPP:lipoamide | 3-Carboxy-1-hydroxypropyl-ThPP + lipoamide ⇌ S-Succinyldihydrolipoamide + Thiamine diphosphate | cytoplasm | 1.2.4.2 | MBO_RS03180 | -
2-oxoglutarate dehydrogenase | 2-Oxoglutarate + H+ + Thiamine diphosphate → 3-Carboxy-1-hydroxypropyl-ThPP + CO2 | cytoplasm | 1.2.4.2 | MBO_RS03180 | -

Genes: MBO_RS03180, MBO_RS07990, MBO_RS04490, MBO_RS03240, MBO_RS03245, MBO_RS03250, MBO_RS03235, MBO_RS08100, MBO_RS02155, MBO_RS02915, MBO_RS04895, MBO_RS03255, MBO_RS03175